Drug metabolism in Escherichia coli O157 H7 str TW14588 (part 1 of 2)
Subsystem of AGORA2 Escherichia coli O157 H7 str TW14588, a genome-scale metabolic model of Escherichia coli O157 H7 str TW14588, version 2.01. It holds 184 reactions and 5 genes.

- 1-hydroxy S-ibuprofen-glucuronide + H2O => 1-hydroxy S-ibuprofen + D-glucuronate + H+ in the cytosol. 1-hydroxy S-ibuprofen beta-glucuronidase, encoded by 502346.5.5080_56.peg or 502346.5.5081_56.peg.
- 1-OH-midazolam-glucuronide + H2O => 1-OH-midazolam + D-glucuronate in the cytosol. 1-OH-midazolam-glucuronide beta-glucuronidase, encoded by 502346.5.5080_56.peg or 502346.5.5081_56.peg.
- 2-hydroxy-atorvastatin-acyl-glucuronide + H2O => 2-hydroxy-atorvastatin-acid / ortho-hydroxy-atorvastatin acid + D-glucuronate + H+ in the cytosol. 2-hydroxy-atorvastatin-acyl-glucuronide beta-glucuronidase, encoded by 502346.5.5080_56.peg or 502346.5.5081_56.peg.
- 2-hydroxy-atorvastatin-lactone-glucuronide + H2O => 2-hydroxy-atorvastatin-lactone / ortho-hydroxy-atorvastatin lactone + D-glucuronate in the cytosol. 2-hydroxy-atorvastatin-lactone-glucuronide beta-glucuronidase, encoded by 502346.5.5080_56.peg or 502346.5.5081_56.peg.
- 2-hydroxy S-ibuprofen-glucuronide + H2O => 2-hydroxy-S-ibuprofen + D-glucuronate + H+ in the cytosol. 2-hydroxy-S-ibuprofen beta-glucuronidase, encoded by 502346.5.5080_56.peg or 502346.5.5081_56.peg.
- 2-Hydroxy Carbamazepine Glucuronide + H2O => 2-Hydroxycarbamazepine + D-glucuronate in the cytosol. 2-Hydroxy Carbamazepine Glucuronide beta-glucuronidase, encoded by 502346.5.5080_56.peg or 502346.5.5081_56.peg.
- 2-Hydroxymetronidazole Glucuronide + H2O => 2-Hydroxymetronidazole + D-glucuronate in the cytosol. 2-Hydroxymetronidazole Glucuronide beta-glucuronidase, encoded by 502346.5.5080_56.peg or 502346.5.5081_56.peg.
- 3-hydroxy S-ibuprofen-glucuronide + H2O => 3-hydroxy S-ibuprofen + D-glucuronate + H+ in the cytosol. 3-hydroxy S-ibuprofen beta-glucuronidase, encoded by 502346.5.5080_56.peg or 502346.5.5081_56.peg.
- 3-Hydroxy Carbamazepine Glucuronide + H2O => 3-Hydroxycarbamazepine + D-glucuronate in the cytosol. 3-Hydroxy Carbamazepine Glucuronide beta-glucuronidase, encoded by 502346.5.5080_56.peg or 502346.5.5081_56.peg.
- 3-Hydroxydesloratadine Glucuronide + H2O => 3-Hydroxydesloratadine + D-glucuronate in the cytosol. 3-Hydroxydesloratadine Glucuronide beta-glucuronidase, encoded by 502346.5.5080_56.peg or 502346.5.5081_56.peg.
- 3-Hydroxy N-Desethylamiodarone Glucuronide (3-Hydroxy_MDEA_Glc) (M15) + H2O => 3-Hydroxy N-Desethylamiodarone (3-Hydroxy_MDEA) (M8) + D-glucuronate in the cytosol. 3-Hydroxy N-Desethylamiodarone Glucuronide (3-Hydroxy_MDEA_Glc) (M15) beta-glucuronidase, encoded by 502346.5.5080_56.peg or 502346.5.5081_56.peg.
- 3-Hydroxymorphinan O-Glucuronide + H2O => 3-Hydroxymorphinan + D-glucuronate in the cytosol. 3-Hydroxymorphinan O-Glucuronide beta-glucuronidase, encoded by 502346.5.5080_56.peg or 502346.5.5081_56.peg.
- 4-Dehydroxytempol 1-O-Glucuronide + H2O => 4-Dehydroxytempol + D-glucuronate + H+ in the cytosol. 4-Dehydroxytempol 1-O-Glucuronide beta-glucuronidase, encoded by 502346.5.5080_56.peg or 502346.5.5081_56.peg.
- 4-OH-midazolam-glucuronide + H2O => 4-OH-midazolam + D-glucuronate in the cytosol. 4-OH-midazolam-glucuronide beta-glucuronidase, encoded by 502346.5.5080_56.peg or 502346.5.5081_56.peg.
- 4-Hydroxydiclofenac Glucuronide + H2O => 4-Hydroxydiclofenac + D-glucuronate + H+ in the cytosol. 4-Hydroxydiclofenac Glucuronide beta-glucuronidase, encoded by 502346.5.5080_56.peg or 502346.5.5081_56.peg.
- 4-Hydroxybenzyl Ketoprofen Glucuronide + H2O => 4-Hydroxybenzyl Ketoprofen + D-glucuronate + H+ in the cytosol. 4-Hydroxybenzyl Ketoprofen Glucuronide beta-glucuronidase, encoded by 502346.5.5080_56.peg or 502346.5.5081_56.peg.
- 4-Hydroxy Levamisole Glucuronide + H2O => 4-Hydroxy Levamisole (M1) + D-glucuronate in the cytosol. 4-Hydroxy Levamisole Glucuronide beta-glucuronidase, encoded by 502346.5.5080_56.peg or 502346.5.5081_56.peg.
- 4-Hydroxymethamphetamine Glucuronide + H2O => 4-Hydroxymethamphetamine + D-glucuronate + H+ in the cytosol. 4-Hydroxymethamphetamine Glucuronide beta-glucuronidase, encoded by 502346.5.5080_56.peg or 502346.5.5081_56.peg.
- 4-Hydroxypropranolol Glucuronide + H2O => 4-Hydroxypropanolol + D-glucuronate in the cytosol. 4-Hydroxypropranolol Glucuronide beta-glucuronidase, encoded by 502346.5.5080_56.peg or 502346.5.5081_56.peg.
- 4-Hydroxy Triazolam Glucuronide + H2O => 4-Hydroxytriazolam + D-glucuronate in the cytosol. 4-Hydroxy Triazolam Glucuronide beta-glucuronidase, encoded by 502346.5.5080_56.peg or 502346.5.5081_56.peg.
- 4-Hydroxyvoriconazole Glucuronide + H2O => 4-Hydroxyvoriconazole + D-glucuronate + H+ in the cytosol. 4-Hydroxyvoriconazole Glucuronide beta-glucuronidase, encoded by 502346.5.5080_56.peg or 502346.5.5081_56.peg.
- 5-hydroxy-fluvastatin-glucuronide + H2O => 5-hydroxy-fluvastatin + D-glucuronate in the cytosol. 5-hydroxy-fluvastatin-glucuronide beta-glucuronidase, encoded by 502346.5.5080_56.peg or 502346.5.5081_56.peg.
- 5-Hydroxy-Sulfapyridine-O-Glucuronide + H2O => 5-Hydroxy-Sulfapyridine + D-glucuronate + H+ in the cytosol. 5-Hydroxy-Sulfapyridine-O-Glucuronide beta-glucuronidase, encoded by 502346.5.5080_56.peg or 502346.5.5081_56.peg.
- 6-beta-OH-gliclazide-glucuronide + H2O => 6-beta-OH-gliclazide + D-glucuronate in the cytosol. 6-beta-OH-gliclazide-glucuronide beta-glucuronidase, encoded by 502346.5.5080_56.peg or 502346.5.5081_56.peg.
- 6-hydroxy-fluvastatin-glucuronide + H2O => 6-hydroxy-fluvastatin + D-glucuronate in the cytosol. 6-hydroxy-fluvastatin-glucuronide beta-glucuronidase, encoded by 502346.5.5080_56.peg or 502346.5.5081_56.peg.
- 7-beta-OH-gliclazide-glucuronide + H2O => 7-beta-OH-gliclazide + D-glucuronate in the cytosol. 7-beta-OH-gliclazide beta-glucuronidase, encoded by 502346.5.5080_56.peg or 502346.5.5081_56.peg.
- 7-hydroxy-Efavirenz Glucuronide + H2O => 7-hydroxy-Efavirenz + D-glucuronate + H+ in the cytosol. 7-hydroxy-Efavirenz Glucuronide beta-glucuronidase, encoded by 502346.5.5080_56.peg or 502346.5.5081_56.peg.
- 8,14-Dihydroxyefavirenz Glucuronide + H2O => 8,14-Dihydroxyefavirenz + D-glucuronate + H+ in the cytosol. 8 14-Dihydroxyefavirenz Glucuronide beta-glucuronidase, encoded by 502346.5.5080_56.peg or 502346.5.5081_56.peg.
- 8-hydroxy-Efavirenz Glucuronide + H2O => 8-hydroxy-Efavirenz + D-glucuronate + H+ in the cytosol. 8-hydroxy-Efavirenz Glucuronide beta-glucuronidase, encoded by 502346.5.5080_56.peg or 502346.5.5081_56.peg.
- 5-Aminosalicylic Acid (Mesalamine) + Acetyl-CoA => N-Acetyl-5-Aminosalicylic Acid + CoA in the cytosol. 5-aminosalicylic acid acetylation, encoded by 502346.5.5300_48.peg or 502346.5.5301_48.peg.
- Acetaminophen glucuronide + H2O => acetaminophen/ paracetamol + D-glucuronate in the cytosol. Acetaminophen glucuronide beta-glucuronidase, encoded by 502346.5.5080_56.peg or 502346.5.5081_56.peg.
- Acetaminophen Glucuronide + H2O => acetaminophen/ paracetamol + D-glucuronate in the cytosol. Acetaminophen Glucuronide beta-glucuronidase, encoded by 502346.5.5080_56.peg or 502346.5.5081_56.peg.
- Acetyl 4-Aminobenzoylglycine Glucuronide + H2O => Acetyl 4-Aminobenzoylglycine + D-glucuronate in the cytosol. Acetyl 4-Aminobenzoylglycine Glucuronide beta-glucuronidase, encoded by 502346.5.5080_56.peg or 502346.5.5081_56.peg.
- O2 [periplasm] + R788 (Fostamatinib) [periplasm] => CO2 [periplasm] + H+ [cytosol] + phosphate [cytosol] + R406 [periplasm]. Glycerone Phosphate Phosphohydrolase (Fostamatinib), periplasmatic, no gene assigned.
- 4-Hydroxyalprazolam Glucuronide + H2O => 4-Hydroxyalprazolam + D-glucuronate in the cytosol. 4-Hydroxyalprazolam Glucuronide beta-glucuronidase, encoded by 502346.5.5080_56.peg or 502346.5.5081_56.peg.
- Alpha-Hydroxyalprazolam Glucuronide + H2O => Alpha-Hydroxyalprazolam + D-glucuronate in the cytosol. Alpha-Hydroxyalprazolam Glucuronide beta-glucuronidase, encoded by 502346.5.5080_56.peg or 502346.5.5081_56.peg.
- Desmethylalfentanil Glucuronide (AM14 Glucuronide) + H2O => Desmethylalfentanil (AM14) + D-glucuronate + H+ in the cytosol. Desmethylalfentanil Glucuronide (AM14 Glucuronide) beta-glucuronidase, encoded by 502346.5.5080_56.peg or 502346.5.5081_56.peg.
- AM1c-glucuronide (cyclosporine) + H2O => AM1c (cyclosporine) + D-glucuronate in the cytosol. AM1c-glucuronide (cyclosporine) beta-glucuronidase, encoded by 502346.5.5080_56.peg or 502346.5.5081_56.peg.
- N-(4-Hydroxyphenyl)Propanamide Glucuronide (AM5 Glucuronide) + H2O => N-(4-Hydroxyphenyl)Propanamide (AM5) + D-glucuronate + H+ in the cytosol. N-(4-Hydroxyphenyl)Propanamide Glucuronide (AM5 Glucuronide) beta-glucuronidase, encoded by 502346.5.5080_56.peg or 502346.5.5081_56.peg.
- Desmethylnoralfentanil Glucuronide (AM6 Glucuronide) + H2O => Desmethylnoralfentanil (AM6) + D-glucuronate + H+ in the cytosol. Desmethylnoralfentanil Glucuronide (AM6 Glucuronide) beta-glucuronidase, encoded by 502346.5.5080_56.peg or 502346.5.5081_56.peg.
- Carboxylamiodarone Glucuronide (M19) + H2O => Carboxylamiodarone (M12) + D-glucuronate + H+ in the cytosol. Carboxylamiodarone Glucuronide (M19) beta-glucuronidase, encoded by 502346.5.5080_56.peg or 502346.5.5081_56.peg.
- Amiodarone Glucuronide (M16) + H2O => Amiodarone + D-glucuronate + H+ in the cytosol. Amiodarone Glucuronide (M16) beta-glucuronidase, encoded by 502346.5.5080_56.peg or 502346.5.5081_56.peg.
- Amantadine M6 Glucuronide + H2O => Oxidation Product Of M3 M6 + D-glucuronate in the cytosol. Amantadine M6 Glucuronide beta-glucuronidase, encoded by 502346.5.5080_56.peg or 502346.5.5081_56.peg.
- 4-Aminobenzoylglycine Glucuronide + H2O => 4-Aminobenzoylglycine + D-glucuronate in the cytosol. 4-Aminobenzoylglycine Glucuronide beta-glucuronidase, encoded by 502346.5.5080_56.peg or 502346.5.5081_56.peg.
- atorvastatin-acyl-glucuronide / G2 => atorvastatin-lactone + D-glucuronate in the cytosol. atorvastatin-acyl-glucuronide / G2 beta-glucuronidase, encoded by 502346.5.5080_56.peg or 502346.5.5081_56.peg.
- atorvastatin-ether-glucuronide -G1 + 2 H2O => atorvastatin-acid + 2 D-glucuronate in the cytosol. atorvastatin-ether-glucuronide -G1 beta-glucuronidase, encoded by 502346.5.5080_56.peg or 502346.5.5081_56.peg.
- atorvastatin-lactone-ether-glucuronide / G3 + H2O => atorvastatin-lactone + D-glucuronate in the cytosol. atorvastatin-lactone-ether-glucuronide / G3 beta-glucuronidase, encoded by 502346.5.5080_56.peg or 502346.5.5081_56.peg.
- Bis-(P-Hydroxy-Phenyl)-Pyridyl-2-Methane Glucuronide + H2O => (Bis-(P-Hydroxyphenyl)-Pyridyl-2-Methane + D-glucuronate + H+ in the cytosol. Bis-(P-Hydroxy-Phenyl)-Pyridyl-2-Methane Glucuronide beta-glucuronidase, encoded by 502346.5.5080_56.peg or 502346.5.5081_56.peg.
- BILR M10 + H2O => BILR 355 + D-glucuronate + H+ in the cytosol. BILR M10 beta-glucuronidase, encoded by 502346.5.5080_56.peg or 502346.5.5081_56.peg.
- BILR M12 + H2O => BILR M7 + D-glucuronate + H+ in the cytosol. BILR M12 beta-glucuronidase, encoded by 502346.5.5080_56.peg or 502346.5.5081_56.peg.
- BILR M15 + H2O => BILR M14 + D-glucuronate + H+ in the cytosol. BILR M15 beta-glucuronidase, encoded by 502346.5.5080_56.peg or 502346.5.5081_56.peg.
- BILR M16 + H2O => BILR 355 + D-glucuronate + H+ in the cytosol. BILR M16 beta-glucuronidase, encoded by 502346.5.5080_56.peg or 502346.5.5081_56.peg.
- Bosentan Glucuronide + H2O => Bosentan + D-glucuronate + H+ in the cytosol. Bosentan Glucuronide beta-glucuronidase, encoded by 502346.5.5080_56.peg or 502346.5.5081_56.peg.
- Benzoic Acid Glucuronide + H2O => benzoate + D-glucuronate + H+ in the cytosol. Benzoic Acid Glucuronide beta-glucuronidase, encoded by 502346.5.5080_56.peg or 502346.5.5081_56.peg.
- Chloramphenicol [periplasm] + H+ [cytosol] + NADPH [cytosol] <=> H2O [cytosol] + NADP+ [cytosol] + Nitrosochloramphenicol [periplasm]. Chloramphenicol Microbiota nitroreduction, periplasmatic, no gene assigned.
- S-carboxy ibuprofen glucuronide + H2O => S-carboxy ibuprofen + D-glucuronate + H+ in the cytosol. S-carboxy ibuprofen beta-glucuronidase, encoded by 502346.5.5080_56.peg or 502346.5.5081_56.peg.
- Carbamazepine Glucuronide + H2O => Carbamazepine + D-glucuronate in the cytosol. Carbamazepine Glucuronide beta-glucuronidase, encoded by 502346.5.5080_56.peg or 502346.5.5081_56.peg.
- 4 H+ [cytosol] + 0.5 O2 [cytosol] + Ubiquinol-8 [cytosol] => H2O [cytosol] + 4 H+ [periplasm] + Ubiquinone-8 [cytosol]. Cytochrome Cbb3 oxidase (Ubiquinol), periplasmatic, no gene assigned.
- CD6168 Glucuronide + H2O => CD6168 + D-glucuronate + 2 H+ in the cytosol. CD6168 Glucuronide beta-glucuronidase, encoded by 502346.5.5080_56.peg or 502346.5.5081_56.peg.
- Chloramphenicol 3-Glucuronide + H2O => Chloramphenicol + D-glucuronate in the cytosol. Chloramphenicol 3-Glucuronide beta-glucuronidase, encoded by 502346.5.5080_56.peg or 502346.5.5081_56.peg.
- Carboxycelecoxib Glucuronide + H2O => Carboxycelecoxib + D-glucuronate + H+ in the cytosol. Carboxycelecoxib Glucuronide beta-glucuronidase, encoded by 502346.5.5080_56.peg or 502346.5.5081_56.peg.
- Celecoxib Glucuronide + H2O => Celecoxib + D-glucuronate in the cytosol. Celecoxib Glucuronide beta-glucuronidase, encoded by 502346.5.5080_56.peg or 502346.5.5081_56.peg.
- Clopidogrel Acyl-Beta-D-Glucuronide + H2O => Clopidogrel Carboxylic Acid + D-glucuronate in the cytosol. Clopidogrel Acyl-Beta-D-Glucuronide beta-glucuronidase, encoded by 502346.5.5080_56.peg or 502346.5.5081_56.peg.
- cerivastatin-M1-glucuronide + H2O => cerivastatin-M1 + D-glucuronate in the cytosol. cerivastatin-M1-glucuronide beta-glucuronidase, encoded by 502346.5.5080_56.peg or 502346.5.5081_56.peg.
- cerivastatin-M23-glucuronide + H2O => cerivastatin-M23 + D-glucuronate in the cytosol. cerivastatin-M23-glucuronide beta-glucuronidase, encoded by 502346.5.5080_56.peg or 502346.5.5081_56.peg.
- Clonazepam [periplasm] + 3 H+ [cytosol] + 3 NADPH [cytosol] <=> 7-Aminoclonazepam [periplasm] + 2 H2O [cytosol] + 3 NADP+ [cytosol]. Clonazepam Microbiota nitroreduction, periplasmatic, no gene assigned.
- Deaminated Amiodarone Glucuronide (M14) + H2O => Deaminated Amiodarone (M5) + D-glucuronate in the cytosol. Deaminated Amiodarone Glucuronide (M14) beta-glucuronidase, encoded by 502346.5.5080_56.peg or 502346.5.5081_56.peg.
- Diclofenac Acyl Glucuronide + H2O => Diclofenac + D-glucuronate + H+ in the cytosol. Diclofenac Acyl Glucuronide beta-glucuronidase, encoded by 502346.5.5080_56.peg or 502346.5.5081_56.peg.
- Di-N-Desethylamiodarone Glucuronide Conjugate (DDEA_Glc) + H2O => Di-N-Desethylamiodarone (DDEA) + D-glucuronate in the cytosol. Di-N-Desethylamiodarone Glucuronide Conjugate (DDEA_Glc) beta-glucuronidase, encoded by 502346.5.5080_56.peg or 502346.5.5081_56.peg.
- Desmethylastemozole Glucuronide + H2O => Desmethylastemizole + D-glucuronate in the cytosol. Desmethylastemozole Glucuronide beta-glucuronidase, encoded by 502346.5.5080_56.peg or 502346.5.5081_56.peg.
- Digoxin 16-Glucuronide + H2O => Digoxin + D-glucuronate + H+ in the cytosol. Digoxin 16-Glucuronide beta-glucuronidase, encoded by 502346.5.5080_56.peg or 502346.5.5081_56.peg.
- Deleobuvir Glucuronide + H2O => Deleobuvir + D-glucuronate + 2 H+ in the cytosol. Deleobuvir Glucuronide beta-glucuronidase, encoded by 502346.5.5080_56.peg or 502346.5.5081_56.peg.
- Donepezil Metabolite M11 + H2O => 6-O-Desmethyldonepezil + D-glucuronate in the cytosol. Donepezil Metabolite M11 beta-glucuronidase, encoded by 502346.5.5080_56.peg or 502346.5.5081_56.peg.
- Donepezil Metabolite M12 + H2O => 5-O-Desmethyl Donepezil + D-glucuronate in the cytosol. Donepezil Metabolite M12 beta-glucuronidase, encoded by 502346.5.5080_56.peg or 502346.5.5081_56.peg.
- Donepezil Metabolite M13 + H2O => Donepezil Metabolite M9 + D-glucuronate in the cytosol. Donepezil Metabolite M13 beta-glucuronidase, encoded by 502346.5.5080_56.peg or 502346.5.5081_56.peg.
- Donepezil Metabolite M14 + H2O => Donepezil Metabolite M9 + D-glucuronate in the cytosol. Donepezil Metabolite M14 beta-glucuronidase, encoded by 502346.5.5080_56.peg or 502346.5.5081_56.peg.
- Etravarine Dihydroxylated Glucuronide + H2O => Etravarine Dihydroxylated (M4, M5, M6) + D-glucuronate + H+ in the cytosol. Etravarine Dihydroxylated Glucuronide beta-glucuronidase, encoded by 502346.5.5080_56.peg or 502346.5.5081_56.peg.
- Dihydroxyvoriconazole Glucuronide + H2O => Dihydroxyvoriconazole + D-glucuronate + H+ in the cytosol. Dihydroxyvoriconazole Glucuronide beta-glucuronidase, encoded by 502346.5.5080_56.peg or 502346.5.5081_56.peg.
- Dextrorphan O-Glucuronide + H2O => Dextrorphan + D-glucuronate + H+ in the cytosol. Dextrorphan O-Glucuronide beta-glucuronidase, encoded by 502346.5.5080_56.peg or 502346.5.5081_56.peg.
- Efavirenz Glucuronide + H2O => Efavirenz + D-glucuronate + H+ in the cytosol. Efavirenz Glucuronide beta-glucuronidase, encoded by 502346.5.5080_56.peg or 502346.5.5081_56.peg.
- Eltrombopag Glucuronide (M2) + H2O => Eltrombopag + D-glucuronate + H+ in the cytosol. Eltrombopag Glucuronide (M2) beta-glucuronidase, encoded by 502346.5.5080_56.peg or 502346.5.5081_56.peg.
- Eltrombopag M4 (Glucuronide Conjugate) + H2O => D-glucuronate + H+ + Sb_Y (Intermediate Of M4) in the cytosol. Eltrombopag M4 (Glucuronide Conjugate) beta-glucuronidase, encoded by 502346.5.5080_56.peg or 502346.5.5081_56.peg.
- 17beta-estradiol 3-glucosiduronic acid + H2O => Estradiol c + D-glucuronate + H+ in the cytosol. Estradiol-17-glucuronide beta-glucuronidase, encoded by 502346.5.5080_56.peg or 502346.5.5081_56.peg.
- 16-Glucuronide-estriol + H2O => Estriol c + D-glucuronate + H+ in the cytosol. Estriol-16-glucuronide beta-glucuronidase, encoded by 502346.5.5080_56.peg or 502346.5.5081_56.peg.
- estrone 3-glucosiduronic acid + H2O => Estrone cytosol + D-glucuronate + H+ in the cytosol. Estrone-3-glucuronide beta-glucuronidase, encoded by 502346.5.5080_56.peg or 502346.5.5081_56.peg.
- Ezetimibe Glucuronide + H2O => Ezetimibe + D-glucuronate in the cytosol. Ezetimibe Glucuronide beta-glucuronidase, encoded by 502346.5.5080_56.peg or 502346.5.5081_56.peg.
- 5-Fluorocytosine + H2O + H+ => 5-Fluorouracil + Ammonium in the cytosol. Cytosine Deaminase (5-Fluorocytosine), encoded by 502346.5.878.peg.
- 5-Fluorocytosine + H2O + H+ => 5-Fluorouracil + Ammonium in the periplasm. Cytosine Deaminase (5-Fluorocytosine), periplasmatic, no gene assigned.
- fluvstatin-glucuronide + H2O => fluvastatin + D-glucuronate in the cytosol. fluvstatin-glucuronide beta-glucuronidase, encoded by 502346.5.5080_56.peg or 502346.5.5081_56.peg.
- des-isopropyl-dihydro-fluvastatin-tetranor-glucuronide + H2O => des-isopropyl-dihydro-fluvastatin-tetranor + D-glucuronate in the cytosol. des-isopropyl-dihydro-fluvastatin-tetranor-glucuronide beta-glucuronidase, encoded by 502346.5.5080_56.peg or 502346.5.5081_56.peg.
- Galantamine Glucuronide + H2O => D-glucuronate + Galantamine in the cytosol. Galantamine Glucuronide beta-glucuronidase, encoded by 502346.5.5080_56.peg or 502346.5.5081_56.peg.
- Gemfibrozil 1-O-Beta-Glucuronide + H2O => D-glucuronate + Gemfibrozil + H+ in the cytosol. Gemfibrozil 1-O-Beta-Glucuronide beta-glucuronidase, encoded by 502346.5.5080_56.peg or 502346.5.5081_56.peg.
- M3 Glucuronide + H2O => D-glucuronate + Gemfibrozil M3 (Benzoic Acid Metabolite) + H+ in the cytosol. M3 Glucuronide beta-glucuronidase, encoded by 502346.5.5080_56.peg or 502346.5.5081_56.peg.